47715.587 (emmamglass/ProbioticsAndWomensHealth): Fatty Acid Degradation
Organism: Lacticaseibacillus rhamnosus
3 reactions and 5 genes.
The model file names no subsystems; reactions are grouped by the subsystem or pathway that their identifiers have in BiGG, VMH, KEGG or MetaCyc, so a group may be only a fragment of its pathway.
The model names genes by KEGG entries, such as dex:HWD60_13890. These are probably homologs, not this organism's own genes.

1. Probable Enoyl-Coa Hydratase/Isomerase (rxn34630_c), EC 4.2.1.-, 4.2.1.17, 4.2.1.55
   Crotonyl-CoA + H2O <=> (S)-3-Hydroxybutyryl-CoA  (cytosol)
   Genes: dex:HWD60_13890

2. primary_alcohol:NAD+ oxidoreductase (rxn05871_c), EC 1.1.1.1, 1.1.1.71
   1-Alcohol + NAD <=> RCHO + NADH + H+  (cytosol)
   Genes: lros:LROSL1_0248 or reh:H16_B1699 or lrl:LC705_00751

3. Acetyl-Coa C-Acyltransferase, Putative / 3-Ketoacyl-Coa Thiolase, Putative (rxn31210_c), EC 2.3.1.9
   2 Acetyl-CoA <=> Acetoacetyl-CoA + CoA  (cytosol)
   Genes: lrl:LC705_01822